Triacylglycerol Metabolism TG(14:1(9Z)/15:0/15:0) (SMP0006810, PW007668)

Organism: Saccharomyces cerevisiae
Category: Metabolite Pathway / Metabolic

Summary
A triglyceride (TG, triacylglycerol, TAG, or triacylglyceride) is an ester derived from glycerol and three fatty acids. The biosynthesis of triacylglycerol is localized to the endoplasmic reticulum membrane and starts with glycerol 3-phosphate reacting with acyl-CoA through a glycerol-3-phosphate O-acyltransferase resulting in the release of lysophosphatidic acid (LPA). This, in turn, reacts with an acyl-CoA through a lipase complex resulting in the release of CoA and phosphatidic acid. Phosphatidic acid reacts with water through a phosphatidic acid phosphohydrolase 1 resulting in the release of a phosphate and a diacylglycerol. This reaction can be reversed through a CTP-dependent diacylglycerol kinase. The diacylglycerol reacts in the endoplasmic reticulum with an acyl-CoA through a diacylglycerol O-acyltransferase resulting in the release of coenzyme A and a triacylglycerol. Triacylglycerol metabolism begins with a reaction with water through lipase resulting in the release of a fatty acid, hydrogen ion, and a diacylglycerol. Diacylglycerol then reacts with a lipase 3 resulting in the release of a fatty acid and a monoacylglycerol. Monoacylglycerol reacts with monoglyceride lipase resulting in the release of a fatty acid in glycerol.

Steps
1. long-chain fatty acyl-CoA + Glycerol 3-phosphate => Coenzyme A + LPA(14:1(9Z)/0:0); catalysed by glycerol-3-phosphate O-acyltransferase / dihydroxyacetone phosphate acyltransferase (GPT2); EC 2.3.1.15,2.3.1.42
2. long-chain fatty acyl-CoA + LPA(14:1(9Z)/0:0) => Coenzyme A + PA(14:1(9Z)/15:0); catalysed by oleoyl-CoA: lysophosphatidate acyltransferase (LOA1, ALE1, TGL4, SLC1, TGL5); EC 2.3.1.23,2.3.1.51
3. Water + PA(14:1(9Z)/15:0) => DG(14:1(9Z)/15:0/0:0) + Phosphate; catalysed by Phosphatidic acid phosphohydrolase 1 (PAH1); EC 3.1.3.4
4. Cytidine triphosphate + DG(14:1(9Z)/15:0/0:0) => CDP + Hydrogen Ion + PA(14:1(9Z)/15:0); catalysed by CTP-dependent diacylglycerol kinase 1 (DGK1); EC 2.7.1.174
5. long-chain fatty acyl-CoA + DG(14:1(9Z)/15:0/0:0) => Coenzyme A + TG(14:1(9Z)/15:0/15:0); catalysed by Diacylglycerol O-acyltransferase 1 (DGA1); EC 2.3.1.20,2.3.1.22
6. Water + TG(14:1(9Z)/15:0/15:0) => Hydrogen Ion + Fatty Acid + DG(14:1(9Z)/15:0/0:0); catalysed by triacylglycerol lipase complex (TGL3, TGL4, TGL5, TGL1, TGL2); EC 3.1.1.13
7. Water + DG(14:1(9Z)/15:0/0:0) => Palmitic acid + MG(15:0/0:0/0:0) + Hydrogen Ion; catalysed by Lipase 3 (TGL3); EC 3.1.1.3
8. Water + MG(15:0/0:0/0:0) => Glycerol + Palmitic acid + Hydrogen Ion; catalysed by Monoglyceride lipase (YJU3); EC 3.1.1.23
9. MG(15:0/0:0/0:0) + DG(14:1(9Z)/15:0/0:0) => TG(14:1(9Z)/15:0/15:0)
10. long-chain fatty acyl-CoA + Glycerol 3-phosphate => Coenzyme A + LPA(14:1(9Z)/0:0); catalysed by Glycerol-3-phosphate O-acyltransferase (GPT2, SCT1); EC 2.3.1.15,2.3.1.42

Proteins
Lipase 3 (TGL3, P40308); Lipase 2 (TGL2, P54857); Lipase 5 (TGL5, Q12043); Lipase 4 (TGL4, P36165); Diacylglycerol O-acyltransferase 1 (DGA1, Q08650); Sterol esterase TGL1 (TGL1, P34163); Monoglyceride lipase (YJU3, P28321); Glycerol-3-phosphate O-acyltransferase 2 (GPT2, P36148); Glycerol-3-phosphate O-acyltransferase 1 (SCT1, P32784); acyl-CoA:lyso-phospholipid acyltransferase (ALE1, Q08548); Probable 1-acyl-sn-glycerol-3-phosphate acyltransferase (SLC1, P33333); Lysophosphatidic acid:oleoyl-CoA acyltransferase 1 (LOA1, Q06508); glycerol-3-phosphate O-acyltransferase / dihydroxyacetone phosphate acyltransferase (GPT2, P36148); CTP-dependent diacylglycerol kinase 1 (DGK1, Q12382); Phosphatidic acid phosphohydrolase 1 (PAH1, P32567)

Metabolites
CDP; Coenzyme A; Cytidine triphosphate; DG(14:1(9Z)/15:0/0:0); Fatty Acid; Glycerol; Glycerol 3-phosphate; Hydrogen Ion; LPA(14:1(9Z)/0:0); MG(15:0/0:0/0:0); PA(14:1(9Z)/15:0); Palmitic acid; Phosphate; TG(14:1(9Z)/15:0/15:0); Water; long-chain fatty acyl-CoA

References
PMID 10515935, PMID 16916618, PMID 16267052, PMID 11544256, PMID 8196765, PMID 24374639, PMID 7608137, PMID 1332308, PMID 9169874, PMID 8972579, PMID 8203164, PMID 8408076, PMID 9169867, PMID 9200815